ecModel (SysBioChalmers/EnzymeConstrained_humanModels): Transport (part 24 of 100)
Organism: Homo sapiens
21240 reactions and 2308 genes.
The model file names no subsystems; reactions are grouped by the subsystem or pathway that their identifiers have in BiGG, VMH, KEGG or MetaCyc, so a group may be only a fragment of its pathway.

- 1.87688e-05 prot_P42765 [extracellular] + pmet_HMR_1068 [cytosol] => 12,13-epoxy-(6Z,9Z)-octadecadienoic acid [cytosol] + acetyl-CoA [cytosol] + AMP [cytosol] + H2O2 [cytosol] + NADH [cytosol] + PPi [cytosol]. (No20), encoded by ACAA2.
- 4.62963e-05 prot_Q4G176 [extracellular] + pmet_HMR_1068 [cytosol] => 12,13-epoxy-(6Z,9Z)-octadecadienoic acid [cytosol] + acetyl-CoA [cytosol] + AMP [cytosol] + H2O2 [cytosol] + NADH [cytosol] + PPi [cytosol]. (No21), encoded by ACSF3.
- 8.41751e-07 prot_Q8N9L9 [extracellular] + pmet_HMR_1068 [cytosol] => 12,13-epoxy-(6Z,9Z)-octadecadienoic acid [cytosol] + acetyl-CoA [cytosol] + AMP [cytosol] + H2O2 [cytosol] + NADH [cytosol] + PPi [cytosol]. (No22), encoded by ACOT4.
- 8.41751e-07 prot_Q86TX2 [extracellular] + pmet_HMR_1068 [cytosol] => 12,13-epoxy-(6Z,9Z)-octadecadienoic acid [cytosol] + acetyl-CoA [cytosol] + AMP [cytosol] + H2O2 [cytosol] + NADH [cytosol] + PPi [cytosol]. (No23), encoded by ACOT1.
- 4.56121e-06 prot_Q9UHK6 [extracellular] + pmet_HMR_1068 [cytosol] => 12,13-epoxy-(6Z,9Z)-octadecadienoic acid [cytosol] + acetyl-CoA [cytosol] + AMP [cytosol] + H2O2 [cytosol] + NADH [cytosol] + PPi [cytosol]. (No24), encoded by AMACR.
- 1.87688e-05 prot_P09110 [extracellular] + pmet_HMR_1070 [cytosol] => 8,9-epoxy-(5Z)-tetradecenoic acid [cytosol] + acetyl-CoA [cytosol] + AMP [cytosol] + H2O2 [cytosol] + NADH [cytosol] + PPi [cytosol]. (No1), encoded by ACAA1.
- 1.52877e-07 prot_Q99714 [extracellular] + pmet_HMR_1070 [cytosol] => 8,9-epoxy-(5Z)-tetradecenoic acid [cytosol] + acetyl-CoA [cytosol] + AMP [cytosol] + H2O2 [cytosol] + NADH [cytosol] + PPi [cytosol]. (No2), encoded by HSD17B10.
- 2.38368e-06 prot_P40939 [extracellular] + pmet_HMR_1070 [cytosol] => 8,9-epoxy-(5Z)-tetradecenoic acid [cytosol] + acetyl-CoA [cytosol] + AMP [cytosol] + H2O2 [cytosol] + NADH [cytosol] + PPi [cytosol]. (No3), encoded by HADHA.
- 12.8601 prot_O15254 [extracellular] + pmet_HMR_1070 [cytosol] => 8,9-epoxy-(5Z)-tetradecenoic acid [cytosol] + acetyl-CoA [cytosol] + AMP [cytosol] + H2O2 [cytosol] + NADH [cytosol] + PPi [cytosol]. (No4), encoded by ACOX3.
- 8.41751e-07 prot_O00154 [extracellular] + pmet_HMR_1070 [cytosol] => 8,9-epoxy-(5Z)-tetradecenoic acid [cytosol] + acetyl-CoA [cytosol] + AMP [cytosol] + H2O2 [cytosol] + NADH [cytosol] + PPi [cytosol]. (No5), encoded by ACOT7.
- 1.59642e-07 prot_O14734 [extracellular] + pmet_HMR_1070 [cytosol] => 8,9-epoxy-(5Z)-tetradecenoic acid [cytosol] + acetyl-CoA [cytosol] + AMP [cytosol] + H2O2 [cytosol] + NADH [cytosol] + PPi [cytosol]. (No6), encoded by ACOT8.
- 8.41751e-07 prot_P49753 [extracellular] + pmet_HMR_1070 [cytosol] => 8,9-epoxy-(5Z)-tetradecenoic acid [cytosol] + acetyl-CoA [cytosol] + AMP [cytosol] + H2O2 [cytosol] + NADH [cytosol] + PPi [cytosol]. (No7), encoded by ACOT2.
- 4.90167e-08 prot_P30084 [extracellular] + pmet_HMR_1070 [cytosol] => 8,9-epoxy-(5Z)-tetradecenoic acid [cytosol] + acetyl-CoA [cytosol] + AMP [cytosol] + H2O2 [cytosol] + NADH [cytosol] + PPi [cytosol]. (No8), encoded by ECHS1.
- 4.62963e-05 prot_Q6PCB7 [extracellular] + pmet_HMR_1070 [cytosol] => 8,9-epoxy-(5Z)-tetradecenoic acid [cytosol] + acetyl-CoA [cytosol] + AMP [cytosol] + H2O2 [cytosol] + NADH [cytosol] + PPi [cytosol]. (No9), encoded by SLC27A1.
- 1.41723e-06 prot_P51659 [extracellular] + pmet_HMR_1070 [cytosol] => 8,9-epoxy-(5Z)-tetradecenoic acid [cytosol] + acetyl-CoA [cytosol] + AMP [cytosol] + H2O2 [cytosol] + NADH [cytosol] + PPi [cytosol]. (No10), encoded by HSD17B4.
- 8.41751e-07 prot_Q14032 [extracellular] + pmet_HMR_1070 [cytosol] => 8,9-epoxy-(5Z)-tetradecenoic acid [cytosol] + acetyl-CoA [cytosol] + AMP [cytosol] + H2O2 [cytosol] + NADH [cytosol] + PPi [cytosol]. (No11), encoded by BAAT.
- 1.87688e-05 prot_P55084 [extracellular] + pmet_HMR_1070 [cytosol] => 8,9-epoxy-(5Z)-tetradecenoic acid [cytosol] + acetyl-CoA [cytosol] + AMP [cytosol] + H2O2 [cytosol] + NADH [cytosol] + PPi [cytosol]. (No12), encoded by HADHB.
- 1.52877e-07 prot_Q16836 [extracellular] + pmet_HMR_1070 [cytosol] => 8,9-epoxy-(5Z)-tetradecenoic acid [cytosol] + acetyl-CoA [cytosol] + AMP [cytosol] + H2O2 [cytosol] + NADH [cytosol] + PPi [cytosol]. (No13), encoded by HADH.
- 0.00957854 prot_O14975 [extracellular] + pmet_HMR_1070 [cytosol] => 8,9-epoxy-(5Z)-tetradecenoic acid [cytosol] + acetyl-CoA [cytosol] + AMP [cytosol] + H2O2 [cytosol] + NADH [cytosol] + PPi [cytosol]. (No14), encoded by SLC27A2.
- 4.62963e-05 prot_Q5K4L6 [extracellular] + pmet_HMR_1070 [cytosol] => 8,9-epoxy-(5Z)-tetradecenoic acid [cytosol] + acetyl-CoA [cytosol] + AMP [cytosol] + H2O2 [cytosol] + NADH [cytosol] + PPi [cytosol]. (No15), encoded by SLC27A3.
- 4.62963e-05 prot_Q4L235 [extracellular] + pmet_HMR_1070 [cytosol] => 8,9-epoxy-(5Z)-tetradecenoic acid [cytosol] + acetyl-CoA [cytosol] + AMP [cytosol] + H2O2 [cytosol] + NADH [cytosol] + PPi [cytosol]. (No16), encoded by AASDH.
- 12.8601 prot_Q15067 [extracellular] + pmet_HMR_1070 [cytosol] => 8,9-epoxy-(5Z)-tetradecenoic acid [cytosol] + acetyl-CoA [cytosol] + AMP [cytosol] + H2O2 [cytosol] + NADH [cytosol] + PPi [cytosol]. (No17), encoded by ACOX1.
- 4.62963e-05 prot_Q96CM8 [extracellular] + pmet_HMR_1070 [cytosol] => 8,9-epoxy-(5Z)-tetradecenoic acid [cytosol] + acetyl-CoA [cytosol] + AMP [cytosol] + H2O2 [cytosol] + NADH [cytosol] + PPi [cytosol]. (No18), encoded by ACSF2.
- 4.62963e-05 prot_Q6P1M0 [extracellular] + pmet_HMR_1070 [cytosol] => 8,9-epoxy-(5Z)-tetradecenoic acid [cytosol] + acetyl-CoA [cytosol] + AMP [cytosol] + H2O2 [cytosol] + NADH [cytosol] + PPi [cytosol]. (No19), encoded by SLC27A4.
- 1.87688e-05 prot_P42765 [extracellular] + pmet_HMR_1070 [cytosol] => 8,9-epoxy-(5Z)-tetradecenoic acid [cytosol] + acetyl-CoA [cytosol] + AMP [cytosol] + H2O2 [cytosol] + NADH [cytosol] + PPi [cytosol]. (No20), encoded by ACAA2.
- 4.62963e-05 prot_Q4G176 [extracellular] + pmet_HMR_1070 [cytosol] => 8,9-epoxy-(5Z)-tetradecenoic acid [cytosol] + acetyl-CoA [cytosol] + AMP [cytosol] + H2O2 [cytosol] + NADH [cytosol] + PPi [cytosol]. (No21), encoded by ACSF3.
- 8.41751e-07 prot_Q8N9L9 [extracellular] + pmet_HMR_1070 [cytosol] => 8,9-epoxy-(5Z)-tetradecenoic acid [cytosol] + acetyl-CoA [cytosol] + AMP [cytosol] + H2O2 [cytosol] + NADH [cytosol] + PPi [cytosol]. (No22), encoded by ACOT4.
- 8.41751e-07 prot_Q86TX2 [extracellular] + pmet_HMR_1070 [cytosol] => 8,9-epoxy-(5Z)-tetradecenoic acid [cytosol] + acetyl-CoA [cytosol] + AMP [cytosol] + H2O2 [cytosol] + NADH [cytosol] + PPi [cytosol]. (No23), encoded by ACOT1.
- 4.56121e-06 prot_Q9UHK6 [extracellular] + pmet_HMR_1070 [cytosol] => 8,9-epoxy-(5Z)-tetradecenoic acid [cytosol] + acetyl-CoA [cytosol] + AMP [cytosol] + H2O2 [cytosol] + NADH [cytosol] + PPi [cytosol]. (No24), encoded by AMACR.
- 0.000606502 prot_Q9HBI6 [extracellular] + pmet_HMR_1071 [cytosol] => 12,20-diHETE [cytosol] + H2O [cytosol] + NADP+ [cytosol]. (No1), encoded by CYP4F11.
- 0.000108085 prot_Q6NT55 [extracellular] + pmet_HMR_1071 [cytosol] => 12,20-diHETE [cytosol] + H2O [cytosol] + NADP+ [cytosol]. (No2), encoded by CYP4F22.
- 0.000606502 prot_P78329 [extracellular] + pmet_HMR_1071 [cytosol] => 12,20-diHETE [cytosol] + H2O [cytosol] + NADP+ [cytosol]. (No3), encoded by CYP4F2.
- 2.17865e-05 prot_P98187 [extracellular] + pmet_HMR_1071 [cytosol] => 12,20-diHETE [cytosol] + H2O [cytosol] + NADP+ [cytosol]. (No4), encoded by CYP4F8.
- 9.10747e-06 prot_Q08477 [extracellular] + pmet_HMR_1071 [cytosol] => 12,20-diHETE [cytosol] + H2O [cytosol] + NADP+ [cytosol]. (No5), encoded by CYP4F3.
- 0.000606502 prot_Q9HBI6 [extracellular] + pmet_HMR_1072 [endoplasmic reticulum] => 12,20-diHETE [endoplasmic reticulum] + H2O [endoplasmic reticulum] + NADP+ [endoplasmic reticulum]. (No1), encoded by CYP4F11.
- 0.000108085 prot_Q6NT55 [extracellular] + pmet_HMR_1072 [endoplasmic reticulum] => 12,20-diHETE [endoplasmic reticulum] + H2O [endoplasmic reticulum] + NADP+ [endoplasmic reticulum]. (No2), encoded by CYP4F22.
- 0.000606502 prot_P78329 [extracellular] + pmet_HMR_1072 [endoplasmic reticulum] => 12,20-diHETE [endoplasmic reticulum] + H2O [endoplasmic reticulum] + NADP+ [endoplasmic reticulum]. (No3), encoded by CYP4F2.
- 2.17865e-05 prot_P98187 [extracellular] + pmet_HMR_1072 [endoplasmic reticulum] => 12,20-diHETE [endoplasmic reticulum] + H2O [endoplasmic reticulum] + NADP+ [endoplasmic reticulum]. (No4), encoded by CYP4F8.
- 9.10747e-06 prot_Q08477 [extracellular] + pmet_HMR_1072 [endoplasmic reticulum] => 12,20-diHETE [endoplasmic reticulum] + H2O [endoplasmic reticulum] + NADP+ [endoplasmic reticulum]. (No5), encoded by CYP4F3.
- pmet_HMR_1074 [cytosol] + 3.7037e-06 prot_Q14914 [extracellular] => 12-hetre [cytosol] + NAD+ [cytosol]. (No1), encoded by PTGR1.
- 4.78927e-05 prot_Q53GQ0 [extracellular] + pmet_HMR_1074 [cytosol] => 12-hetre [cytosol] + NAD+ [cytosol]. (No2), encoded by HSD17B12.
- 4.96032e-05 prot_Q5HYJ1 [extracellular] + pmet_HMR_1074 [cytosol] => 12-hetre [cytosol] + NAD+ [cytosol]. (No3), encoded by TECRL.
- 8.41751e-07 prot_O00154 [extracellular] + pmet_HMR_3015 [peroxisome] => arachidonate [peroxisome] + CoA [peroxisome]. (No1), encoded by ACOT7.
- 8.41751e-07 prot_P49753 [extracellular] + pmet_HMR_3015 [peroxisome] => arachidonate [peroxisome] + CoA [peroxisome]. (No2), encoded by ACOT2.
- 2.442e-05 prot_P50897 [extracellular] + pmet_HMR_3015 [peroxisome] => arachidonate [peroxisome] + CoA [peroxisome]. (No3), encoded by PPT1.
- 8.41751e-07 prot_Q14032 [extracellular] + pmet_HMR_3015 [peroxisome] => arachidonate [peroxisome] + CoA [peroxisome]. (No4), encoded by BAAT.
- 8.41751e-07 prot_Q8N9L9 [extracellular] + pmet_HMR_3015 [peroxisome] => arachidonate [peroxisome] + CoA [peroxisome]. (No5), encoded by ACOT4.
- 8.41751e-07 prot_Q86TX2 [extracellular] + pmet_HMR_3015 [peroxisome] => arachidonate [peroxisome] + CoA [peroxisome]. (No6), encoded by ACOT1.
- 1.59642e-07 prot_Q3I5F7 [extracellular] + pmet_HMR_3015 [peroxisome] => arachidonate [peroxisome] + CoA [peroxisome]. (No7), encoded by ACOT6.
- 1.59642e-07 prot_Q9UMR5 [extracellular] + pmet_HMR_3015 [peroxisome] => arachidonate [peroxisome] + CoA [peroxisome]. (No8), encoded by PPT2.
- 0.000133547 prot_P09960 [extracellular] + pmet_HMR_1080 [cytosol] => leukotriene B4 [cytosol]. (No1), encoded by LTA4H.
- pmet_HMR_1080 [cytosol] + 1.86428e-05 prot_Q9H4A4 [extracellular] => leukotriene B4 [cytosol]. (No2), encoded by RNPEP.
- pmet_HMR_1088 [cytosol] + 9.4162e-06 prot_Q9H6R6 [extracellular] => acetyl-CoA [cytosol] + leukotriene E4 [cytosol]. (No1), encoded by ZDHHC6.
- pmet_HMR_1088 [cytosol] + 9.4162e-06 prot_Q5VTY9 [extracellular] => acetyl-CoA [cytosol] + leukotriene E4 [cytosol]. (No2), encoded by HHAT.
- pmet_HMR_1088 [cytosol] + 0.000383894 prot_Q7L5N7 [extracellular] => acetyl-CoA [cytosol] + leukotriene E4 [cytosol]. (No3), encoded by LPCAT2.
- pmet_HMR_1088 [cytosol] + 9.4162e-06 prot_Q8WUY8 [extracellular] => acetyl-CoA [cytosol] + leukotriene E4 [cytosol]. (No4), encoded by NAT14.
- pmet_HMR_1088 [cytosol] + 4.2735e-08 prot_Q9Y371 [extracellular] => acetyl-CoA [cytosol] + leukotriene E4 [cytosol]. (No5), encoded by SH3GLB1.
- pmet_HMR_1088 [cytosol] + 9.4162e-06 prot_Q9ULC8 [extracellular] => acetyl-CoA [cytosol] + leukotriene E4 [cytosol]. (No6), encoded by ZDHHC8.
- pmet_HMR_1088 [cytosol] + 3.10945e-08 prot_Q9NST1 [extracellular] => acetyl-CoA [cytosol] + leukotriene E4 [cytosol]. (No7), encoded by PNPLA3.
- pmet_HMR_1088 [cytosol] + 9.25926e-05 prot_P41227 [extracellular] => acetyl-CoA [cytosol] + leukotriene E4 [cytosol]. (No8), encoded by NAA10.
- pmet_HMR_1088 [cytosol] + 9.4162e-06 prot_Q9H237 [extracellular] => acetyl-CoA [cytosol] + leukotriene E4 [cytosol]. (No9), encoded by PORCN.
- pmet_HMR_1088 [cytosol] + 9.4162e-06 prot_Q96MV8 [extracellular] => acetyl-CoA [cytosol] + leukotriene E4 [cytosol]. (No10), encoded by ZDHHC15.
- pmet_HMR_1088 [cytosol] + 9.4162e-06 prot_Q8NCC3 [extracellular] => acetyl-CoA [cytosol] + leukotriene E4 [cytosol]. (No11), encoded by PLA2G15.
- pmet_HMR_1088 [cytosol] + 9.4162e-06 prot_Q9UIJ5 [extracellular] => acetyl-CoA [cytosol] + leukotriene E4 [cytosol]. (No12), encoded by ZDHHC2.
- pmet_HMR_1088 [cytosol] + 9.4162e-06 prot_O15498 [extracellular] => acetyl-CoA [cytosol] + leukotriene E4 [cytosol]. (No13), encoded by YKT6.
- pmet_HMR_1088 [cytosol] + 9.4162e-06 prot_Q9BTE0 [extracellular] => acetyl-CoA [cytosol] + leukotriene E4 [cytosol]. (No14), encoded by NAT9.
- pmet_HMR_1088 [cytosol] + 9.4162e-06 prot_Q86UY6 [extracellular] => acetyl-CoA [cytosol] + leukotriene E4 [cytosol]. (No15), encoded by NAA40.
- pmet_HMR_1088 [cytosol] + 0.000383894 prot_Q6P1A2 [extracellular] => acetyl-CoA [cytosol] + leukotriene E4 [cytosol]. (No16), encoded by LPCAT3.
- pmet_HMR_1088 [cytosol] + 0.00154321 prot_Q9GZZ1 [extracellular] => acetyl-CoA [cytosol] + leukotriene E4 [cytosol]. (No17), encoded by NAA50.
- pmet_HMR_1088 [cytosol] + 6.49013e-05 prot_Q9H7X0 [extracellular] => acetyl-CoA [cytosol] + leukotriene E4 [cytosol]. (No18), encoded by NAA60.
- pmet_HMR_1088 [cytosol] + 9.4162e-06 prot_Q92604 [extracellular] => acetyl-CoA [cytosol] + leukotriene E4 [cytosol]. (No19), encoded by LPGAT1.
- pmet_HMR_1088 [cytosol] + 9.4162e-06 prot_Q96N66 [extracellular] => acetyl-CoA [cytosol] + leukotriene E4 [cytosol]. (No20), encoded by MBOAT7.
- pmet_HMR_1088 [cytosol] + 9.4162e-06 prot_Q9NWW9 [extracellular] => acetyl-CoA [cytosol] + leukotriene E4 [cytosol]. (No21), encoded by PLAAT2.
- pmet_HMR_1088 [cytosol] + 9.4162e-06 prot_Q9H0A0 [extracellular] => acetyl-CoA [cytosol] + leukotriene E4 [cytosol]. (No22), encoded by NAT10.
- pmet_HMR_1088 [cytosol] + 9.4162e-06 prot_Q9NPG8 [extracellular] => acetyl-CoA [cytosol] + leukotriene E4 [cytosol]. (No23), encoded by ZDHHC4.
- pmet_HMR_1088 [cytosol] + 9.4162e-06 prot_Q5FWF5 [extracellular] => acetyl-CoA [cytosol] + leukotriene E4 [cytosol]. (No24), encoded by ESCO1.
- pmet_HMR_1088 [cytosol] + 9.4162e-06 prot_Q6ZWT7 [extracellular] => acetyl-CoA [cytosol] + leukotriene E4 [cytosol]. (No25), encoded by MBOAT2.
- pmet_HMR_1088 [cytosol] + 9.4162e-06 prot_Q9UHE5 [extracellular] => acetyl-CoA [cytosol] + leukotriene E4 [cytosol]. (No26), encoded by NAT8.
- 9.4162e-06 prot_Q9Y234 [extracellular] + pmet_HMR_1088 [cytosol] => acetyl-CoA [cytosol] + leukotriene E4 [cytosol]. (No27), encoded by LIPT1.
- pmet_HMR_1088 [cytosol] + 0.000383894 prot_Q8NF37 [extracellular] => acetyl-CoA [cytosol] + leukotriene E4 [cytosol]. (No28), encoded by LPCAT1.
- pmet_HMR_1088 [cytosol] + 9.4162e-06 prot_Q9NXF8 [extracellular] => acetyl-CoA [cytosol] + leukotriene E4 [cytosol]. (No29), encoded by ZDHHC7.
- pmet_HMR_1088 [cytosol] + 9.4162e-06 prot_Q9C0B5 [extracellular] => acetyl-CoA [cytosol] + leukotriene E4 [cytosol]. (No30), encoded by ZDHHC5.
- pmet_HMR_1088 [cytosol] + 9.4162e-06 prot_Q8WTX9 [extracellular] => acetyl-CoA [cytosol] + leukotriene E4 [cytosol]. (No31), encoded by ZDHHC1.
- pmet_HMR_1088 [cytosol] + 9.4162e-06 prot_Q96GR4 [extracellular] => acetyl-CoA [cytosol] + leukotriene E4 [cytosol]. (No32), encoded by ZDHHC12.
- pmet_HMR_1088 [cytosol] + 9.4162e-06 prot_Q9NYG2 [extracellular] => acetyl-CoA [cytosol] + leukotriene E4 [cytosol]. (No33), encoded by ZDHHC3.
- pmet_HMR_1088 [cytosol] + 9.4162e-06 prot_Q8WVZ1 [extracellular] => acetyl-CoA [cytosol] + leukotriene E4 [cytosol]. (No34), encoded by ZDHHC19.
- pmet_HMR_1088 [cytosol] + 9.4162e-06 prot_Q8N8M0 [extracellular] => acetyl-CoA [cytosol] + leukotriene E4 [cytosol]. (No35), encoded by NAT16.
- pmet_HMR_1088 [cytosol] + 9.4162e-06 prot_Q969W1 [extracellular] => acetyl-CoA [cytosol] + leukotriene E4 [cytosol]. (No36), encoded by ZDHHC16.
- pmet_HMR_1088 [cytosol] + 9.4162e-06 prot_Q56NI9 [extracellular] => acetyl-CoA [cytosol] + leukotriene E4 [cytosol]. (No37), encoded by ESCO2.
- pmet_HMR_1088 [cytosol] + 9.4162e-06 prot_Q6ZNC8 [extracellular] => acetyl-CoA [cytosol] + leukotriene E4 [cytosol]. (No38), encoded by MBOAT1.
- pmet_HMR_1088 [cytosol] + 9.4162e-06 prot_Q6UWP7 [extracellular] => acetyl-CoA [cytosol] + leukotriene E4 [cytosol]. (No39), encoded by LCLAT1.
- pmet_HMR_1088 [cytosol] + 0.00154321 prot_P61599 [extracellular] => acetyl-CoA [cytosol] + leukotriene E4 [cytosol]. (No40), encoded by NAA20.
- pmet_HMR_1088 [cytosol] + 9.4162e-06 prot_Q6UX98 [extracellular] => acetyl-CoA [cytosol] + leukotriene E4 [cytosol]. (No41), encoded by ZDHHC24.
- pmet_HMR_1088 [cytosol] + 9.4162e-06 prot_Q8IZN3 [extracellular] => acetyl-CoA [cytosol] + leukotriene E4 [cytosol]. (No42), encoded by ZDHHC14.
- pmet_HMR_1088 [cytosol] + 9.4162e-06 prot_Q8IVQ6 [extracellular] => acetyl-CoA [cytosol] + leukotriene E4 [cytosol]. (No43), encoded by ZDHHC21.
- pmet_HMR_1088 [cytosol] + 0.000383894 prot_Q643R3 [extracellular] => acetyl-CoA [cytosol] + leukotriene E4 [cytosol]. (No44), encoded by LPCAT4.
- pmet_HMR_1088 [cytosol] + 9.4162e-06 prot_Q8IUH4 [extracellular] => acetyl-CoA [cytosol] + leukotriene E4 [cytosol]. (No45), encoded by ZDHHC13.
- pmet_HMR_1088 [cytosol] + 9.4162e-06 prot_Q8N966 [extracellular] => acetyl-CoA [cytosol] + leukotriene E4 [cytosol]. (No46), encoded by ZDHHC22.
- pmet_HMR_1088 [cytosol] + 9.4162e-06 prot_Q96T53 [extracellular] => acetyl-CoA [cytosol] + leukotriene E4 [cytosol]. (No47), encoded by MBOAT4.
- pmet_HMR_1088 [cytosol] + 9.4162e-06 prot_Q5W0Z9 [extracellular] => acetyl-CoA [cytosol] + leukotriene E4 [cytosol]. (No48), encoded by ZDHHC20.
- pmet_HMR_1088 [cytosol] + 9.4162e-06 prot_Q8IYP9 [extracellular] => acetyl-CoA [cytosol] + leukotriene E4 [cytosol]. (No49), encoded by ZDHHC23.
- pmet_HMR_1088 [cytosol] + 9.4162e-06 prot_Q8IUH5 [extracellular] => acetyl-CoA [cytosol] + leukotriene E4 [cytosol]. (No50), encoded by ZDHHC17.
- pmet_HMR_1088 [cytosol] + 9.4162e-06 prot_Q9Y397 [extracellular] => acetyl-CoA [cytosol] + leukotriene E4 [cytosol]. (No51), encoded by ZDHHC9.
- pmet_HMR_1088 [cytosol] + 9.4162e-06 prot_Q9H8X9 [extracellular] => acetyl-CoA [cytosol] + leukotriene E4 [cytosol]. (No52), encoded by ZDHHC11.
- pmet_HMR_1088 [cytosol] + 9.4162e-06 prot_Q5SZD4 [extracellular] => acetyl-CoA [cytosol] + leukotriene E4 [cytosol]. (No53), encoded by GLYATL3.
- pmet_HMR_1088 [cytosol] + 9.4162e-06 prot_Q9NUE0 [extracellular] => acetyl-CoA [cytosol] + leukotriene E4 [cytosol]. (No54), encoded by ZDHHC18.
- pmet_HMR_1088 [cytosol] + 9.4162e-06 prot_P0C7U3 [extracellular] => acetyl-CoA [cytosol] + leukotriene E4 [cytosol]. (No55), encoded by ZDHHC11B.
- pmet_HMR_1088 [cytosol] + 9.4162e-06 prot_Q93015 [extracellular] => acetyl-CoA [cytosol] + leukotriene E4 [cytosol]. (No56), encoded by NAA80.
- 9.4162e-06 prot_Q9H6R6 [extracellular] + pmet_HMR_1091 [nucleus] => acetyl-CoA [nucleus] + leukotriene E4 [nucleus]. (No1), encoded by ZDHHC6.
- 9.4162e-06 prot_Q5VTY9 [extracellular] + pmet_HMR_1091 [nucleus] => acetyl-CoA [nucleus] + leukotriene E4 [nucleus]. (No2), encoded by HHAT.
- 0.000383894 prot_Q7L5N7 [extracellular] + pmet_HMR_1091 [nucleus] => acetyl-CoA [nucleus] + leukotriene E4 [nucleus]. (No3), encoded by LPCAT2.
- 9.4162e-06 prot_Q8WUY8 [extracellular] + pmet_HMR_1091 [nucleus] => acetyl-CoA [nucleus] + leukotriene E4 [nucleus]. (No4), encoded by NAT14.
- 4.2735e-08 prot_Q9Y371 [extracellular] + pmet_HMR_1091 [nucleus] => acetyl-CoA [nucleus] + leukotriene E4 [nucleus]. (No5), encoded by SH3GLB1.
- 9.4162e-06 prot_Q9ULC8 [extracellular] + pmet_HMR_1091 [nucleus] => acetyl-CoA [nucleus] + leukotriene E4 [nucleus]. (No6), encoded by ZDHHC8.
- 3.10945e-08 prot_Q9NST1 [extracellular] + pmet_HMR_1091 [nucleus] => acetyl-CoA [nucleus] + leukotriene E4 [nucleus]. (No7), encoded by PNPLA3.
- 9.25926e-05 prot_P41227 [extracellular] + pmet_HMR_1091 [nucleus] => acetyl-CoA [nucleus] + leukotriene E4 [nucleus]. (No8), encoded by NAA10.
- 9.4162e-06 prot_Q9H237 [extracellular] + pmet_HMR_1091 [nucleus] => acetyl-CoA [nucleus] + leukotriene E4 [nucleus]. (No9), encoded by PORCN.
- 9.4162e-06 prot_Q96MV8 [extracellular] + pmet_HMR_1091 [nucleus] => acetyl-CoA [nucleus] + leukotriene E4 [nucleus]. (No10), encoded by ZDHHC15.
- 9.4162e-06 prot_Q8NCC3 [extracellular] + pmet_HMR_1091 [nucleus] => acetyl-CoA [nucleus] + leukotriene E4 [nucleus]. (No11), encoded by PLA2G15.
- 9.4162e-06 prot_Q9UIJ5 [extracellular] + pmet_HMR_1091 [nucleus] => acetyl-CoA [nucleus] + leukotriene E4 [nucleus]. (No12), encoded by ZDHHC2.
- 9.4162e-06 prot_O15498 [extracellular] + pmet_HMR_1091 [nucleus] => acetyl-CoA [nucleus] + leukotriene E4 [nucleus]. (No13), encoded by YKT6.
- 9.4162e-06 prot_Q9BTE0 [extracellular] + pmet_HMR_1091 [nucleus] => acetyl-CoA [nucleus] + leukotriene E4 [nucleus]. (No14), encoded by NAT9.
- 9.4162e-06 prot_Q86UY6 [extracellular] + pmet_HMR_1091 [nucleus] => acetyl-CoA [nucleus] + leukotriene E4 [nucleus]. (No15), encoded by NAA40.
- 0.000383894 prot_Q6P1A2 [extracellular] + pmet_HMR_1091 [nucleus] => acetyl-CoA [nucleus] + leukotriene E4 [nucleus]. (No16), encoded by LPCAT3.
- 0.00154321 prot_Q9GZZ1 [extracellular] + pmet_HMR_1091 [nucleus] => acetyl-CoA [nucleus] + leukotriene E4 [nucleus]. (No17), encoded by NAA50.
- 6.49013e-05 prot_Q9H7X0 [extracellular] + pmet_HMR_1091 [nucleus] => acetyl-CoA [nucleus] + leukotriene E4 [nucleus]. (No18), encoded by NAA60.
- 9.4162e-06 prot_Q92604 [extracellular] + pmet_HMR_1091 [nucleus] => acetyl-CoA [nucleus] + leukotriene E4 [nucleus]. (No19), encoded by LPGAT1.
- 9.4162e-06 prot_Q96N66 [extracellular] + pmet_HMR_1091 [nucleus] => acetyl-CoA [nucleus] + leukotriene E4 [nucleus]. (No20), encoded by MBOAT7.
- 9.4162e-06 prot_Q9NWW9 [extracellular] + pmet_HMR_1091 [nucleus] => acetyl-CoA [nucleus] + leukotriene E4 [nucleus]. (No21), encoded by PLAAT2.
- 9.4162e-06 prot_Q9H0A0 [extracellular] + pmet_HMR_1091 [nucleus] => acetyl-CoA [nucleus] + leukotriene E4 [nucleus]. (No22), encoded by NAT10.
- 9.4162e-06 prot_Q9NPG8 [extracellular] + pmet_HMR_1091 [nucleus] => acetyl-CoA [nucleus] + leukotriene E4 [nucleus]. (No23), encoded by ZDHHC4.
- 9.4162e-06 prot_Q5FWF5 [extracellular] + pmet_HMR_1091 [nucleus] => acetyl-CoA [nucleus] + leukotriene E4 [nucleus]. (No24), encoded by ESCO1.
- 9.4162e-06 prot_Q6ZWT7 [extracellular] + pmet_HMR_1091 [nucleus] => acetyl-CoA [nucleus] + leukotriene E4 [nucleus]. (No25), encoded by MBOAT2.
- 9.4162e-06 prot_Q9UHE5 [extracellular] + pmet_HMR_1091 [nucleus] => acetyl-CoA [nucleus] + leukotriene E4 [nucleus]. (No26), encoded by NAT8.
- 9.4162e-06 prot_Q9Y234 [extracellular] + pmet_HMR_1091 [nucleus] => acetyl-CoA [nucleus] + leukotriene E4 [nucleus]. (No27), encoded by LIPT1.
- 0.000383894 prot_Q8NF37 [extracellular] + pmet_HMR_1091 [nucleus] => acetyl-CoA [nucleus] + leukotriene E4 [nucleus]. (No28), encoded by LPCAT1.
- 9.4162e-06 prot_Q9NXF8 [extracellular] + pmet_HMR_1091 [nucleus] => acetyl-CoA [nucleus] + leukotriene E4 [nucleus]. (No29), encoded by ZDHHC7.
- 9.4162e-06 prot_Q9C0B5 [extracellular] + pmet_HMR_1091 [nucleus] => acetyl-CoA [nucleus] + leukotriene E4 [nucleus]. (No30), encoded by ZDHHC5.
- 9.4162e-06 prot_Q8WTX9 [extracellular] + pmet_HMR_1091 [nucleus] => acetyl-CoA [nucleus] + leukotriene E4 [nucleus]. (No31), encoded by ZDHHC1.
- 9.4162e-06 prot_Q96GR4 [extracellular] + pmet_HMR_1091 [nucleus] => acetyl-CoA [nucleus] + leukotriene E4 [nucleus]. (No32), encoded by ZDHHC12.
- 9.4162e-06 prot_Q9NYG2 [extracellular] + pmet_HMR_1091 [nucleus] => acetyl-CoA [nucleus] + leukotriene E4 [nucleus]. (No33), encoded by ZDHHC3.
- 9.4162e-06 prot_Q8WVZ1 [extracellular] + pmet_HMR_1091 [nucleus] => acetyl-CoA [nucleus] + leukotriene E4 [nucleus]. (No34), encoded by ZDHHC19.
- 9.4162e-06 prot_Q8N8M0 [extracellular] + pmet_HMR_1091 [nucleus] => acetyl-CoA [nucleus] + leukotriene E4 [nucleus]. (No35), encoded by NAT16.
- 9.4162e-06 prot_Q969W1 [extracellular] + pmet_HMR_1091 [nucleus] => acetyl-CoA [nucleus] + leukotriene E4 [nucleus]. (No36), encoded by ZDHHC16.
- 9.4162e-06 prot_Q56NI9 [extracellular] + pmet_HMR_1091 [nucleus] => acetyl-CoA [nucleus] + leukotriene E4 [nucleus]. (No37), encoded by ESCO2.
- 9.4162e-06 prot_Q6ZNC8 [extracellular] + pmet_HMR_1091 [nucleus] => acetyl-CoA [nucleus] + leukotriene E4 [nucleus]. (No38), encoded by MBOAT1.
- 9.4162e-06 prot_Q6UWP7 [extracellular] + pmet_HMR_1091 [nucleus] => acetyl-CoA [nucleus] + leukotriene E4 [nucleus]. (No39), encoded by LCLAT1.
- 0.00154321 prot_P61599 [extracellular] + pmet_HMR_1091 [nucleus] => acetyl-CoA [nucleus] + leukotriene E4 [nucleus]. (No40), encoded by NAA20.
- 9.4162e-06 prot_Q6UX98 [extracellular] + pmet_HMR_1091 [nucleus] => acetyl-CoA [nucleus] + leukotriene E4 [nucleus]. (No41), encoded by ZDHHC24.
- 9.4162e-06 prot_Q8IZN3 [extracellular] + pmet_HMR_1091 [nucleus] => acetyl-CoA [nucleus] + leukotriene E4 [nucleus]. (No42), encoded by ZDHHC14.
- 9.4162e-06 prot_Q8IVQ6 [extracellular] + pmet_HMR_1091 [nucleus] => acetyl-CoA [nucleus] + leukotriene E4 [nucleus]. (No43), encoded by ZDHHC21.
- 0.000383894 prot_Q643R3 [extracellular] + pmet_HMR_1091 [nucleus] => acetyl-CoA [nucleus] + leukotriene E4 [nucleus]. (No44), encoded by LPCAT4.
- 9.4162e-06 prot_Q8IUH4 [extracellular] + pmet_HMR_1091 [nucleus] => acetyl-CoA [nucleus] + leukotriene E4 [nucleus]. (No45), encoded by ZDHHC13.
- 9.4162e-06 prot_Q8N966 [extracellular] + pmet_HMR_1091 [nucleus] => acetyl-CoA [nucleus] + leukotriene E4 [nucleus]. (No46), encoded by ZDHHC22.
- 9.4162e-06 prot_Q96T53 [extracellular] + pmet_HMR_1091 [nucleus] => acetyl-CoA [nucleus] + leukotriene E4 [nucleus]. (No47), encoded by MBOAT4.
- 9.4162e-06 prot_Q5W0Z9 [extracellular] + pmet_HMR_1091 [nucleus] => acetyl-CoA [nucleus] + leukotriene E4 [nucleus]. (No48), encoded by ZDHHC20.
- 9.4162e-06 prot_Q8IYP9 [extracellular] + pmet_HMR_1091 [nucleus] => acetyl-CoA [nucleus] + leukotriene E4 [nucleus]. (No49), encoded by ZDHHC23.
- 9.4162e-06 prot_Q8IUH5 [extracellular] + pmet_HMR_1091 [nucleus] => acetyl-CoA [nucleus] + leukotriene E4 [nucleus]. (No50), encoded by ZDHHC17.
- 9.4162e-06 prot_Q9Y397 [extracellular] + pmet_HMR_1091 [nucleus] => acetyl-CoA [nucleus] + leukotriene E4 [nucleus]. (No51), encoded by ZDHHC9.
- 9.4162e-06 prot_Q9H8X9 [extracellular] + pmet_HMR_1091 [nucleus] => acetyl-CoA [nucleus] + leukotriene E4 [nucleus]. (No52), encoded by ZDHHC11.
- 9.4162e-06 prot_Q5SZD4 [extracellular] + pmet_HMR_1091 [nucleus] => acetyl-CoA [nucleus] + leukotriene E4 [nucleus]. (No53), encoded by GLYATL3.
- 9.4162e-06 prot_Q9NUE0 [extracellular] + pmet_HMR_1091 [nucleus] => acetyl-CoA [nucleus] + leukotriene E4 [nucleus]. (No54), encoded by ZDHHC18.
- 9.4162e-06 prot_P0C7U3 [extracellular] + pmet_HMR_1091 [nucleus] => acetyl-CoA [nucleus] + leukotriene E4 [nucleus]. (No55), encoded by ZDHHC11B.
- 9.4162e-06 prot_Q93015 [extracellular] + pmet_HMR_1091 [nucleus] => acetyl-CoA [nucleus] + leukotriene E4 [nucleus]. (No56), encoded by NAA80.
- 0.0347222 prot_P09917 [extracellular] + pmet_HMR_1093 [cytosol] => H+ [cytosol] + leukotriene A4 [cytosol] + NADPH [cytosol] + O2 [cytosol]. (No1), encoded by ALOX5.
- 6.03865e-06 prot_P18054 [extracellular] + pmet_HMR_1093 [cytosol] => H+ [cytosol] + leukotriene A4 [cytosol] + NADPH [cytosol] + O2 [cytosol]. (No2), encoded by ALOX12.
- 0.0347222 prot_P09917 [extracellular] + pmet_HMR_1096 [nucleus] => 5,6-epoxytetraene [nucleus] + H2O [nucleus] + NADP+ [nucleus]. (No1), encoded by ALOX5.
- 2.12044e-05 prot_P18054 [extracellular] + pmet_HMR_1096 [nucleus] => 5,6-epoxytetraene [nucleus] + H2O [nucleus] + NADP+ [nucleus]. (No2), encoded by ALOX12.
- 1.10668e-06 prot_Q9BPX1 [extracellular] + pmet_HMR_1098 [cytosol] => 15-oxo-lipoxin A4 [cytosol] + H+ [cytosol] + NADPH [cytosol]. (No1), encoded by HSD17B14.
- 0.0015753 prot_Q9H2F3 [extracellular] + pmet_HMR_1098 [cytosol] => 15-oxo-lipoxin A4 [cytosol] + H+ [cytosol] + NADPH [cytosol]. (No2), encoded by HSD3B7.
- 1.10668e-06 prot_Q13268 [extracellular] + pmet_HMR_1098 [cytosol] => 15-oxo-lipoxin A4 [cytosol] + H+ [cytosol] + NADPH [cytosol]. (No3), encoded by DHRS2.
- 1.10668e-06 prot_Q9BUP3 [extracellular] + pmet_HMR_1098 [cytosol] => 15-oxo-lipoxin A4 [cytosol] + H+ [cytosol] + NADPH [cytosol]. (No4), encoded by HTATIP2.
- 0.154321 prot_Q8IZV5 [extracellular] + pmet_HMR_1098 [cytosol] => 15-oxo-lipoxin A4 [cytosol] + H+ [cytosol] + NADPH [cytosol]. (No5), encoded by RDH10.
- 1.10668e-06 prot_Q5I0G3 [extracellular] + pmet_HMR_1098 [cytosol] => 15-oxo-lipoxin A4 [cytosol] + H+ [cytosol] + NADPH [cytosol]. (No6), encoded by MDH1B.
- 1.10668e-06 prot_Q96NR8 [extracellular] + pmet_HMR_1098 [cytosol] => 15-oxo-lipoxin A4 [cytosol] + H+ [cytosol] + NADPH [cytosol]. (No7), encoded by RDH12.
- 1.10668e-06 prot_Q8N4T8 [extracellular] + pmet_HMR_1098 [cytosol] => 15-oxo-lipoxin A4 [cytosol] + H+ [cytosol] + NADPH [cytosol]. (No8), encoded by CBR4.
- 1.10668e-06 prot_Q13363 [extracellular] + pmet_HMR_1098 [cytosol] => 15-oxo-lipoxin A4 [cytosol] + H+ [cytosol] + NADPH [cytosol]. (No9), encoded by CTBP1.
- 1.10668e-06 prot_Q8NBN7 [extracellular] + pmet_HMR_1098 [cytosol] => 15-oxo-lipoxin A4 [cytosol] + H+ [cytosol] + NADPH [cytosol]. (No10), encoded by RDH13.
- 0.000548246 prot_Q9BUT1 [extracellular] + pmet_HMR_1098 [cytosol] => 15-oxo-lipoxin A4 [cytosol] + H+ [cytosol] + NADPH [cytosol]. (No11), encoded by BDH2.
- 1.10668e-06 prot_Q7Z5J1 [extracellular] + pmet_HMR_1098 [cytosol] => 15-oxo-lipoxin A4 [cytosol] + H+ [cytosol] + NADPH [cytosol]. (No12), encoded by HSD11B1L.
- 1.10668e-06 prot_Q8NEX9 [extracellular] + pmet_HMR_1098 [cytosol] => 15-oxo-lipoxin A4 [cytosol] + H+ [cytosol] + NADPH [cytosol]. (No13), encoded by SDR9C7.
- 0.0138889 prot_Q8N3Y7 [extracellular] + pmet_HMR_1098 [cytosol] => 15-oxo-lipoxin A4 [cytosol] + H+ [cytosol] + NADPH [cytosol]. (No14), encoded by SDR16C5.
- 1.10668e-06 prot_P80365 [extracellular] + pmet_HMR_1098 [cytosol] => 15-oxo-lipoxin A4 [cytosol] + H+ [cytosol] + NADPH [cytosol]. (No15), encoded by HSD11B2.
- 1.10668e-06 prot_A6NKP2 [extracellular] + pmet_HMR_1098 [cytosol] => 15-oxo-lipoxin A4 [cytosol] + H+ [cytosol] + NADPH [cytosol]. (No16), encoded by SDR42E2.
- 1.10668e-06 prot_Q8WUS8 [extracellular] + pmet_HMR_1098 [cytosol] => 15-oxo-lipoxin A4 [cytosol] + H+ [cytosol] + NADPH [cytosol]. (No17), encoded by SDR42E1.
- 0.000182749 prot_Q04828 [extracellular] + pmet_HMR_1098 [cytosol] => 15-oxo-lipoxin A4 [cytosol] + H+ [cytosol] + NADPH [cytosol]. (No18), encoded by AKR1C1.
- 9.812e-07 prot_P11766 [extracellular] + pmet_HMR_1098 [cytosol] => 15-oxo-lipoxin A4 [cytosol] + H+ [cytosol] + NADPH [cytosol]. (No19), encoded by ADH5.
- 1.10668e-06 prot_O60218 [extracellular] + pmet_HMR_1098 [cytosol] => 15-oxo-lipoxin A4 [cytosol] + H+ [cytosol] + NADPH [cytosol]. (No20), encoded by AKR1B10.
- 4.78927e-05 prot_Q8NBQ5 [extracellular] + pmet_HMR_1098 [cytosol] => 15-oxo-lipoxin A4 [cytosol] + H+ [cytosol] + NADPH [cytosol]. (No21), encoded by HSD17B11.
- 1.10668e-06 prot_P17516 [extracellular] + pmet_HMR_1098 [cytosol] => 15-oxo-lipoxin A4 [cytosol] + H+ [cytosol] + NADPH [cytosol]. (No22), encoded by AKR1C4.
- 4.78927e-05 prot_Q92506 [extracellular] + pmet_HMR_1098 [cytosol] => 15-oxo-lipoxin A4 [cytosol] + H+ [cytosol] + NADPH [cytosol]. (No23), encoded by HSD17B8.
- 4.78927e-05 prot_C9JRZ8 [extracellular] + pmet_HMR_1098 [cytosol] => 15-oxo-lipoxin A4 [cytosol] + H+ [cytosol] + NADPH [cytosol]. (No24), encoded by AKR1B15.
- 1.10668e-06 prot_Q9HBH5 [extracellular] + pmet_HMR_1098 [cytosol] => 15-oxo-lipoxin A4 [cytosol] + H+ [cytosol] + NADPH [cytosol]. (No25), encoded by RDH14.
- 1.12918e-06 prot_Q9BTZ2 [extracellular] + pmet_HMR_1100 [cytosol] => 12-keto-LTB4 [cytosol] + H+ [cytosol] + NADH [cytosol]. (No1), encoded by DHRS4.
- 1.12918e-06 prot_P16152 [extracellular] + pmet_HMR_1100 [cytosol] => 12-keto-LTB4 [cytosol] + H+ [cytosol] + NADH [cytosol]. (No2), encoded by CBR1.
- 1.12918e-06 prot_O75828 [extracellular] + pmet_HMR_1100 [cytosol] => 12-keto-LTB4 [cytosol] + H+ [cytosol] + NADH [cytosol]. (No3), encoded by CBR3.
- 1.12918e-06 prot_Q9BTZ2 [extracellular] + pmet_HMR_1101 [mitochondria] => 12-keto-LTB4 [mitochondria] + H+ [mitochondria] + NADH [mitochondria]. (No1), encoded by DHRS4.
- 1.12918e-06 prot_P16152 [extracellular] + pmet_HMR_1101 [mitochondria] => 12-keto-LTB4 [mitochondria] + H+ [mitochondria] + NADH [mitochondria]. (No2), encoded by CBR1.
- 1.12918e-06 prot_O75828 [extracellular] + pmet_HMR_1101 [mitochondria] => 12-keto-LTB4 [mitochondria] + H+ [mitochondria] + NADH [mitochondria]. (No3), encoded by CBR3.
- 1.14312e-06 prot_Q9BTZ2 [extracellular] + pmet_HMR_1102 [mitochondria] => 12-keto-LTB4 [mitochondria] + H+ [mitochondria] + NADPH [mitochondria]. (No1), encoded by DHRS4.
- 1.14312e-06 prot_P16152 [extracellular] + pmet_HMR_1102 [mitochondria] => 12-keto-LTB4 [mitochondria] + H+ [mitochondria] + NADPH [mitochondria]. (No2), encoded by CBR1.
- 1.14312e-06 prot_O75828 [extracellular] + pmet_HMR_1102 [mitochondria] => 12-keto-LTB4 [mitochondria] + H+ [mitochondria] + NADPH [mitochondria]. (No3), encoded by CBR3.
- 1.12918e-06 prot_Q9BTZ2 [extracellular] + pmet_HMR_1103 [endoplasmic reticulum] => 12-keto-LTB4 [endoplasmic reticulum] + H+ [endoplasmic reticulum] + NADH [endoplasmic reticulum]. (No1), encoded by DHRS4.
- 1.12918e-06 prot_P16152 [extracellular] + pmet_HMR_1103 [endoplasmic reticulum] => 12-keto-LTB4 [endoplasmic reticulum] + H+ [endoplasmic reticulum] + NADH [endoplasmic reticulum]. (No2), encoded by CBR1.
- 1.12918e-06 prot_O75828 [extracellular] + pmet_HMR_1103 [endoplasmic reticulum] => 12-keto-LTB4 [endoplasmic reticulum] + H+ [endoplasmic reticulum] + NADH [endoplasmic reticulum]. (No3), encoded by CBR3.
- 1.14312e-06 prot_Q9BTZ2 [extracellular] + pmet_HMR_1105 [peroxisome] => 12-keto-LTB4 [peroxisome] + H+ [peroxisome] + NADPH [peroxisome]. (No1), encoded by DHRS4.
- 1.14312e-06 prot_P16152 [extracellular] + pmet_HMR_1105 [peroxisome] => 12-keto-LTB4 [peroxisome] + H+ [peroxisome] + NADPH [peroxisome]. (No2), encoded by CBR1.
- 1.14312e-06 prot_O75828 [extracellular] + pmet_HMR_1105 [peroxisome] => 12-keto-LTB4 [peroxisome] + H+ [peroxisome] + NADPH [peroxisome]. (No3), encoded by CBR3.
- 1.12918e-06 prot_Q9BTZ2 [extracellular] + pmet_HMR_1106 [peroxisome] => 12-keto-LTB4 [peroxisome] + H+ [peroxisome] + NADH [peroxisome]. (No1), encoded by DHRS4.
- 1.12918e-06 prot_P16152 [extracellular] + pmet_HMR_1106 [peroxisome] => 12-keto-LTB4 [peroxisome] + H+ [peroxisome] + NADH [peroxisome]. (No2), encoded by CBR1.
- 1.12918e-06 prot_O75828 [extracellular] + pmet_HMR_1106 [peroxisome] => 12-keto-LTB4 [peroxisome] + H+ [peroxisome] + NADH [peroxisome]. (No3), encoded by CBR3.
- 0.000606502 prot_Q9HBI6 [extracellular] + pmet_HMR_1107 [cytosol] => 12-oxo-20-hydroxy-LTB4 [cytosol] + H2O [cytosol] + NADP+ [cytosol]. (No1), encoded by CYP4F11.
- 0.000108085 prot_Q6NT55 [extracellular] + pmet_HMR_1107 [cytosol] => 12-oxo-20-hydroxy-LTB4 [cytosol] + H2O [cytosol] + NADP+ [cytosol]. (No2), encoded by CYP4F22.
- 0.000606502 prot_P78329 [extracellular] + pmet_HMR_1107 [cytosol] => 12-oxo-20-hydroxy-LTB4 [cytosol] + H2O [cytosol] + NADP+ [cytosol]. (No3), encoded by CYP4F2.
- 2.17865e-05 prot_P98187 [extracellular] + pmet_HMR_1107 [cytosol] => 12-oxo-20-hydroxy-LTB4 [cytosol] + H2O [cytosol] + NADP+ [cytosol]. (No4), encoded by CYP4F8.
- 9.10747e-06 prot_Q08477 [extracellular] + pmet_HMR_1107 [cytosol] => 12-oxo-20-hydroxy-LTB4 [cytosol] + H2O [cytosol] + NADP+ [cytosol]. (No5), encoded by CYP4F3.
- 0.000606502 prot_Q9HBI6 [extracellular] + pmet_HMR_1108 [endoplasmic reticulum] => 12-oxo-20-hydroxy-LTB4 [endoplasmic reticulum] + H2O [endoplasmic reticulum] + NADP+ [endoplasmic reticulum]. (No1), encoded by CYP4F11.
- 0.000108085 prot_Q6NT55 [extracellular] + pmet_HMR_1108 [endoplasmic reticulum] => 12-oxo-20-hydroxy-LTB4 [endoplasmic reticulum] + H2O [endoplasmic reticulum] + NADP+ [endoplasmic reticulum]. (No2), encoded by CYP4F22.
- 0.000606502 prot_P78329 [extracellular] + pmet_HMR_1108 [endoplasmic reticulum] => 12-oxo-20-hydroxy-LTB4 [endoplasmic reticulum] + H2O [endoplasmic reticulum] + NADP+ [endoplasmic reticulum]. (No3), encoded by CYP4F2.
- 2.17865e-05 prot_P98187 [extracellular] + pmet_HMR_1108 [endoplasmic reticulum] => 12-oxo-20-hydroxy-LTB4 [endoplasmic reticulum] + H2O [endoplasmic reticulum] + NADP+ [endoplasmic reticulum]. (No4), encoded by CYP4F8.
- 9.10747e-06 prot_Q08477 [extracellular] + pmet_HMR_1108 [endoplasmic reticulum] => 12-oxo-20-hydroxy-LTB4 [endoplasmic reticulum] + H2O [endoplasmic reticulum] + NADP+ [endoplasmic reticulum]. (No5), encoded by CYP4F3.
- 0.000606502 prot_Q9HBI6 [extracellular] + pmet_HMR_1109 [cytosol] => 12-oxo-20-dihydroxy-LTB4 [cytosol] + H2O [cytosol] + NADP+ [cytosol]. (No1), encoded by CYP4F11.
- 0.000108085 prot_Q6NT55 [extracellular] + pmet_HMR_1109 [cytosol] => 12-oxo-20-dihydroxy-LTB4 [cytosol] + H2O [cytosol] + NADP+ [cytosol]. (No2), encoded by CYP4F22.
- 0.000606502 prot_P78329 [extracellular] + pmet_HMR_1109 [cytosol] => 12-oxo-20-dihydroxy-LTB4 [cytosol] + H2O [cytosol] + NADP+ [cytosol]. (No3), encoded by CYP4F2.
- 2.17865e-05 prot_P98187 [extracellular] + pmet_HMR_1109 [cytosol] => 12-oxo-20-dihydroxy-LTB4 [cytosol] + H2O [cytosol] + NADP+ [cytosol]. (No4), encoded by CYP4F8.
- 9.10747e-06 prot_Q08477 [extracellular] + pmet_HMR_1109 [cytosol] => 12-oxo-20-dihydroxy-LTB4 [cytosol] + H2O [cytosol] + NADP+ [cytosol]. (No5), encoded by CYP4F3.
- 0.000606502 prot_Q9HBI6 [extracellular] + pmet_HMR_1110 [endoplasmic reticulum] => 12-oxo-20-dihydroxy-LTB4 [endoplasmic reticulum] + H2O [endoplasmic reticulum] + NADP+ [endoplasmic reticulum]. (No1), encoded by CYP4F11.
- 0.000108085 prot_Q6NT55 [extracellular] + pmet_HMR_1110 [endoplasmic reticulum] => 12-oxo-20-dihydroxy-LTB4 [endoplasmic reticulum] + H2O [endoplasmic reticulum] + NADP+ [endoplasmic reticulum]. (No2), encoded by CYP4F22.
- 0.000606502 prot_P78329 [extracellular] + pmet_HMR_1110 [endoplasmic reticulum] => 12-oxo-20-dihydroxy-LTB4 [endoplasmic reticulum] + H2O [endoplasmic reticulum] + NADP+ [endoplasmic reticulum]. (No3), encoded by CYP4F2.